Glycolysis / Gluconeogenesis in Variovorax paradoxus (strain S110)
Subsystem of Path2Models BMID000000140234, a genome-scale metabolic model of Variovorax paradoxus (strain S110). It holds 40 reactions and 64 genes.
The model assigns no subsystems; reactions are grouped by the KEGG pathway of their KEGG reaction, so a group may be only a fragment of its pathway. Arrows are two-way because the pipeline did not curate directions.

1. D-fructose-1,6-bisphosphate D-glyceraldehyde-3-phosphate-lyase (glycerone-phosphate-forming) (MNXR2184_i), EC 4.1.2.13
   D-fructofuranose 1,6-bisphosphate(4-) ⇌ D-glyceraldehyde 3-phosphate + glycerone phosphate  (intracellular)
   Genes: Vapar_2993 or Vapar_3022 or Vapar_5097
   KEGG R01068, R01070

2. D-glyceraldehyde-3-phosphate:NAD+ oxidoreductase (phosphorylating) (MNXR2549_i), EC 1.2.1.12, 1.2.1.13, 1.2.1.59
   H(+) + NADH(2-) + 3-phosphonato-D-glyceroyl phosphate(4-) ⇌ D-glyceraldehyde 3-phosphate + NAD(+) + phosphate  (intracellular)
   Genes: Vapar_5258
   KEGG R01061

3. D-glyceraldehyde-3-phosphate aldose-ketose-isomerase (MNXR5115_i), EC 5.3.1.1
   glycerone phosphate ⇌ D-glyceraldehyde 3-phosphate  (intracellular)
   Genes: Vapar_3512
   KEGG R01015

4. D-glyceraldehyde-3-phosphate:NADP+ oxidoreductase (phosphorylating) (MNXR2550_i), EC 1.2.1.13, 1.2.1.59
   H(+) + 3-phosphonato-D-glyceroyl phosphate(4-) + NADPH ⇌ NADP(+) + D-glyceraldehyde 3-phosphate + phosphate  (intracellular)
   Genes: Vapar_5258
   KEGG R01063

5. Acetaldehyde:NADP+ oxidoreductase (MNXR658_i), EC 1.2.1.3, 1.2.1.4, 1.2.1.5
   H2O + NADP(+) + acetaldehyde ⇌ 2 H(+) + acetate + NADPH  (intracellular)
   Genes: Vapar_0310 or Vapar_1043 or Vapar_1651 or Vapar_1732 or Vapar_2344 or Vapar_5690 or Vapar_6271
   KEGG R00711

6. Acetaldehyde:NAD+ oxidoreductase (MNXR657_i), EC 1.17.1.4, 1.2.1.18, 1.2.1.19, 1.2.1.21, 1.2.1.22, 1.2.1.24, 1.2.1.28, 1.2.1.3, 1.2.1.31, 1.2.1.32, 1.2.1.36, 1.2.1.39, 1.2.1.41, 1.2.1.46, 1.2.1.47, 1.2.1.48, 1.2.1.5, 1.2.1.69, 1.2.1.8, 1.5.1.12
   H2O + acetaldehyde + NAD(+) ⇌ 2 H(+) + NADH(2-) + acetate  (intracellular)
   Genes: Vapar_0310 or Vapar_1043 or Vapar_1651 or Vapar_1732 or Vapar_2344 or Vapar_5690 or Vapar_6271
   KEGG R00710

7. Acetate:CoA ligase (AMP-forming) (MNXR453_i), EC 6.2.1.1
   diphosphate(3-) + AMP + acetyl-CoA(4-) ⇌ CoA + acetate + ATP  (intracellular)
   Genes: Vapar_2526 or Vapar_5367 or Vapar_6251
   KEGG R00235

8. Acetate:CoA ligase (ADP-forming) (MNXR9724_i), EC 6.2.1.13
   CoA + acetate + ATP ⇌ acetyl-CoA(4-) + ADP + phosphate  (intracellular)
   Genes: Vapar_2526 or Vapar_5367 or Vapar_6251
   KEGG R00229

9. acetyl-CoA:enzyme N6-(dihydrolipoyl)lysine S-acetyltransferase (MNXR15075_i), EC 2.3.1.12
   dihydrolipoylprotein + acetyl-CoA(4-) ⇌ CoA + [Dihydrolipoyllysine-residue acetyltransferase] S-acetyldihydrolipoyllysine  (intracellular)
   Genes: Vapar_2163 or Vapar_5335 or Vapar_2162 or Vapar_2165 or Vapar_2173 or Vapar_5030 or Vapar_5031 or Vapar_5149 or Vapar_5334 or Vapar_5336
   KEGG R02569

10. R03270 (MNXR59470_i), EC 1.2.4.1
   H(+) + [Dihydrolipoyllysine-residue acetyltransferase] S-acetyldihydrolipoyllysine + Thiamine diphosphate ⇌ 2-Hydroxyethyl-ThPP + Enzyme N6-(lipoyl)lysine  (intracellular)
   Genes: Vapar_2162 or Vapar_5030 or Vapar_5031 or Vapar_5149 or Vapar_5334 or Vapar_2163 or Vapar_2165 or Vapar_2173 or Vapar_5335 or Vapar_5336
   KEGG R03270

11. pyruvate:thiamin diphosphate acetaldehydetransferase (decarboxylating) (MNXR59103_i), EC 1.2.4.1, 2.2.1.6, 4.1.1.1
   H(+) + H(+) + pyruvate + Thiamine diphosphate ⇌ CO(2) + 2-Hydroxyethyl-ThPP  (intracellular)
   Genes: Vapar_2162 or Vapar_5030 or Vapar_5031 or Vapar_5149 or Vapar_5334 or Vapar_0313 or Vapar_1865 or Vapar_2048 or Vapar_2368 or Vapar_2369 or Vapar_5548 or Vapar_5588 or Vapar_2163 or Vapar_2165 or Vapar_2173 or Vapar_5335 or Vapar_5336
   KEGG R00014

12. GTP:oxaloacetate carboxy-lyase (adding GTP;phosphoenolpyruvate-forming) (MNXR55831_i), EC 4.1.1.32
   H(+) + oxaloacetate + GTP ⇌ CO(2) + GDP(2-) + phosphoenolpyruvate  (intracellular)
   Genes: Vapar_0147 or Vapar_1373
   KEGG R00431

13. ITP:oxaloacetate carboxy-lyase (adding ITP; phosphoenolpyruvate-forming) (MNXR57656_i), EC 4.1.1.32, 4.1.1.49
   H(+) + CO(2) + phosphoenolpyruvate + IDP ⇌ ITP(3-) + oxaloacetate  (intracellular)
   Genes: Vapar_0147 or Vapar_1373
   KEGG R00726

14. ATP:oxaloacetate carboxy-lyase (transphosphorylating;phosphoenolpyruvate-forming) (MNXR4383_i), EC 4.1.1.49
   CO(2) + ADP + phosphoenolpyruvate ⇌ ATP + oxaloacetate  (intracellular)
   Genes: Vapar_0147 or Vapar_1373
   KEGG R00341

15. pyruvate:ferredoxin 2-oxidoreductase (CoA-acetylating) (MNXR56605_i), EC 1.2.7.-, 1.2.7.1
   H(+) + CO(2) + reduced ferredoxin + acetyl-CoA(4-) ⇌ CoA + oxidized ferredoxin + pyruvate  (intracellular)
   Genes: Vapar_2162 or Vapar_2163 or Vapar_2165 or Vapar_2173 or Vapar_5030 or Vapar_5031 or Vapar_5149 or Vapar_5334 or Vapar_5335 or Vapar_5336
   KEGG R01196

16. ATP:pyruvate 2-O-phosphotransferase (MNXR4545_i), EC 2.7.1.40
   pyruvate + ATP ⇌ H(+) + ADP + phosphoenolpyruvate  (intracellular)
   Genes: Vapar_4478 or Vapar_5100 or Vapar_2183 or Vapar_1816
   KEGG R00200

17. 2-phospho-D-glycerate hydro-lyase (phosphoenolpyruvate-forming) (MNXR1898_i), EC 4.2.1.11
   H2O + phosphoenolpyruvate ⇌ 2-phospho-D-glycerate  (intracellular)
   Genes: Vapar_3446
   KEGG R00658

18. 2-Phospho-D-glycerate 2,3-phosphomutase (MNXR4195_i), EC 5.4.2.1, 5.4.2.4
   3-phospho-D-glycerate ⇌ 2-phospho-D-glycerate  (intracellular)
   Genes: Vapar_0972 or Vapar_3235 or Vapar_4103 or Vapar_4362
   KEGG R01518

19. (S)-Lactate:NAD+ oxidoreductase (MNXR3215_i), EC 1.1.1.27
   H(+) + NADH(2-) + pyruvate ⇌ (S)-lactate + NAD(+)  (intracellular)
   Genes: Vapar_1331
   KEGG R00703

20. ethanol:NAD+ oxidoreductase (MNXR648_i), EC 1.1.1.1, 1.1.1.6, 1.1.1.71, 1.1.1.78
   H(+) + NADH(2-) + acetaldehyde ⇌ ethanol + NAD(+)  (intracellular)
   Genes: Vapar_1703 or Vapar_5018 or Vapar_6242
   KEGG R00754

21. ethanol:cytochrome c oxidoreductase (MNXR59803_i), EC 1.1.2.8
   2 H(+) + 2 ferrocytochrome c + acetaldehyde ⇌ 2 ferricytochrome c + ethanol  (intracellular)
   Genes: Vapar_5018 or Vapar_6242 or Vapar_1703
   KEGG R05198

22. Ethanol:NADP+ oxidoreductase (MNXR649_i), EC 1.1.1.1, 1.1.1.184, 1.1.1.191, 1.1.1.2, 1.1.1.21, 1.1.1.215, 1.1.1.263, 1.1.1.265, 1.1.1.283, 1.1.1.71, 1.1.1.72, 1.1.1.79, 1.1.1.91
   H(+) + NADPH + acetaldehyde ⇌ ethanol + NADP(+)  (intracellular)
   Genes: Vapar_1703 or Vapar_5018 or Vapar_6242
   KEGG R00746

23. ethanol:cytochrome c oxidoreductase (MNXR61040_i), EC 1.1.2.7
   2 H(+) + 2 a reduced cytochrome cL + acetaldehyde ⇌ ethanol + 2 Cytochrome cL  (intracellular)
   Genes: Vapar_1703 or Vapar_5018 or Vapar_6242
   KEGG R09127

24. enzyme N6-(dihydrolipoyl)lysine:NAD+ oxidoreductase (MNXR60456_i), EC 1.8.1.4
   H(+) + NADH(2-) + Enzyme N6-(lipoyl)lysine ⇌ dihydrolipoylprotein + NAD(+)  (intracellular)
   Genes: Vapar_2165 or Vapar_2173 or Vapar_5336 or Vapar_2171 or Vapar_2172 or Vapar_5477 or Vapar_5478 or Vapar_1010 or Vapar_1011 or Vapar_1012 or Vapar_2162 or Vapar_2163 or Vapar_5030 or Vapar_5031 or Vapar_5149 or Vapar_5334 or Vapar_5335
   KEGG R07618

25. ATP:D-fructose-6-phosphate 1-phosphotransferase (MNXR39694_i), EC 2.7.1.11
   H(+) + D-fructofuranose 1,6-bisphosphate(4-) + ADP ⇌ ATP + beta-D-fructofuranose 6-phosphate(2-)  (intracellular)
   Genes: Vapar_0440 or Vapar_3026 or Vapar_3795
   KEGG R00756, R04779

26. D-Fructose-1,6-bisphosphate 1-phosphohydrolase (MNXR39683_i), EC 3.1.3.11
   H2O + D-fructofuranose 1,6-bisphosphate(4-) ⇌ beta-D-fructofuranose 6-phosphate(2-) + phosphate  (intracellular)
   Genes: Vapar_3026 or Vapar_3795 or Vapar_0440
   KEGG R00762, R04780

27. alpha-D-Glucose 6-phosphate ketol-isomerase (MNXR35757_i), EC 5.3.1.9
   beta-D-fructofuranose 6-phosphate(2-) ⇌ alpha-D-glucose 6-phosphate(2-)  (intracellular)
   Genes: Vapar_1103
   KEGG R02740

28. alpha-D-Glucose 1-phosphate 1,6-phosphomutase (MNXR34277_i), EC 5.4.2.10, 5.4.2.2, 5.4.2.5, 5.4.2.6, 5.4.2.8
   alpha-D-glucose 6-phosphate(2-) ⇌ alpha-D-glucose 1-phosphate(2-)  (intracellular)
   Genes: Vapar_2943
   KEGG R00959

29. alpha-D-Glucose 6-phosphate ketol-isomerase (MNXR6501_i), EC 5.1.3.15, 5.3.1.9
   alpha-D-glucose 6-phosphate(2-) ⇌ beta-D-glucose 6-phosphate(2-)  (intracellular)
   Genes: Vapar_1103 or Vapar_1174
   KEGG R02739

30. D-glucose-6-phosphate aldose-ketose-isomerase (MNXR31472_i), EC 5.3.1.9
   beta-D-fructofuranose 6-phosphate(2-) ⇌ beta-D-glucose 6-phosphate(2-)  (intracellular)
   Genes: Vapar_1103
   KEGG R00771, R03321

31. ATP:beta-D-glucose 6-phosphotransferase (MNXR5673_i), EC 2.7.1.1, 2.7.1.2
   H(+) + beta-D-glucose 6-phosphate(2-) + ADP ⇌ beta-D-glucose + ATP  (intracellular)
   Genes: Vapar_0982
   KEGG R01600

32. D-glucose 1-epimerase (MNXR6549_i), EC 5.1.3.3
   beta-D-glucose ⇌ alpha-D-glucose  (intracellular)
   Genes: Vapar_1039
   KEGG R01602

33. ATP:alpha-D-glucose 6-phosphotransferase (MNXR14890_i), EC 2.7.1.1, 2.7.1.2
   H(+) + alpha-D-glucose 6-phosphate(2-) + ADP ⇌ ATP + alpha-D-glucose  (intracellular)
   Genes: Vapar_0982
   KEGG R01786

34. alpha-D-Glucose 6-phosphate phosphohydrolase (MNXR14892_i), EC 3.1.3.9
   H2O + alpha-D-glucose 6-phosphate(2-) ⇌ phosphate + alpha-D-glucose  (intracellular)
   Genes: Vapar_0982
   KEGG R01788

35. Polyphosphate:D-glucose 6-phosphotransferase (MNXR14977_i), EC 2.7.1.63
   an oligophosphate + alpha-D-glucose ⇌ an oligophosphate + alpha-D-glucose 6-phosphate(2-)  (intracellular)
   Genes: Vapar_0982
   KEGG R02189

36. Polyphosphate:D-glucose 6-phosphotransferase (MNXR14975_i), EC 2.7.1.63
   beta-D-glucose + an oligophosphate ⇌ an oligophosphate + beta-D-glucose 6-phosphate(2-)  (intracellular)
   Genes: Vapar_0982
   KEGG R02187

37. ADP:D-glucose 6-phosphotransferase (MNXR18585_i), EC 2.7.1.147
   H(+) + AMP + beta-D-glucose 6-phosphate(2-) ⇌ beta-D-glucose + ADP  (intracellular)
   Genes: Vapar_0982
   KEGG R09086

38. ADP:D-glucose 6-phosphotransferase (MNXR18584_i), EC 2.7.1.147
   H(+) + AMP + alpha-D-glucose 6-phosphate(2-) ⇌ ADP + alpha-D-glucose  (intracellular)
   Genes: Vapar_0982
   KEGG R09085

39. ADP:D-fructose-6-phosphate 1-phosphotransferase (MNXR39702_i), EC 2.7.1.146
   H(+) + AMP + D-fructofuranose 1,6-bisphosphate(4-) ⇌ ADP + beta-D-fructofuranose 6-phosphate(2-)  (intracellular)
   Genes: Vapar_0440 or Vapar_3026 or Vapar_3795
   KEGG R05805, R09084

40. ATP:3-phospho-D-glycerate 1-phosphotransferase (MNXR4189_i), EC 2.7.2.3
   3-phosphonato-D-glyceroyl phosphate(4-) + ADP ⇌ 3-phospho-D-glycerate + ATP  (intracellular)
   Genes: Vapar_3023 or Vapar_5101
   KEGG R01512